One subsystem of AGORA2 Haemophilus influenzae Rd KW20, a genome-scale metabolic model of Haemophilus influenzae Rd KW20, version 2.01: 9 reactions and 8 genes.
Reactions are grouped by the subsystem they have in other AGORA2 strains.

reaction | equation | compartment | EC | gene rule | PMID
Pyridoxine biosynthesis glutamine amidotransferase | Glyceraldehyde 3-phosphate + L-glutamine + D-ribulose 5-phosphate(2-) => L-glutamate + 3 H2O + H+ + phosphate + Pyridoxal 5-phosphate | cytoplasm | 2.4.2.- | HI1648 or HI1647 | -
O-Phospho-4-hydroxy-L-threonine:2-oxoglutarate aminotransferase | L-glutamate + 2-Oxo-3-hydroxy-4-phosphobutanoate <=> 2-Oxoglutarate + O-Phospho-4-hydroxy-L-threonine | cytoplasm | 2.6.1.52 | 71421.8.1219.peg | -
4-Hydroxy-L-threonine synthase | H2O + O-Phospho-4-hydroxy-L-threonine => 4-Hydroxy-L-threonine + phosphate | cytoplasm | 4.2.3.1 | HI0087 | -
Pyridoxamine Kinase | ATP + Pyridoxamine => ADP + H+ + Pyridoxamine 5-phosphate | cytoplasm | 2.7.1.35 | HI0405 | -
Pyridoxamine 5-Phosphate Oxidase | H2O + O2 + Pyridoxamine 5-phosphate => Hydrogen peroxide + Ammonium + Pyridoxal 5-phosphate | cytoplasm | 1.4.3.5 | HI0863 | -
Pyridoxal Kinase | ATP + Pyridoxal => ADP + H+ + Pyridoxal 5-phosphate | cytoplasm | 2.7.1.35 | 71421.8.424_11.peg | -
Pyridoxine Kinase | ATP + Pyridoxine => ADP + H+ + Pyridoxine 5-phosphate | cytoplasm | 2.7.1.35 | HI0405 | -
Pyridoxine 5-Phosphate Oxidase | O2 + Pyridoxine 5-phosphate => Hydrogen peroxide + Pyridoxal 5-phosphate | cytoplasm | 1.4.3.5 | 71421.8.904.peg | -
pyridoxine 5-phosphate oxidase (anaerboic | NAD+ + Pyridoxine 5-phosphate => H+ + NADH + Pyridoxal 5-phosphate | cytoplasm | 1.4.3.5 | - | -

Subsystem: Vitamin B6 metabolism